One subsystem of 645512.3 (emmamglass/ProbioticsAndWomensHealth), a genome-scale metabolic model of Jonquetella anthropi E3_33 E1: 7 reactions and 2 genes.
The model file names no subsystems; reactions are grouped by the subsystem or pathway that their identifiers have in BiGG, VMH, KEGG or MetaCyc, so a group may be only a fragment of its pathway.
Gene identifiers with a prefix, such as amo:Anamo_0574, appear to be sequence matches in KEGG and can belong to other species.

1. CTP:D-Tagatose 6-phosphate 1-phosphotransferase, EC 2.7.1.11
   D-Tagatose 6-phosphate + CTP <-> D-Tagatose 1,6-biphosphate + H+ + CDP  (cytosol)
   Genes: amo:Anamo_0574

2. ITP:D-Tagatose 6-phosphate 1-phosphotransferase, EC 2.7.1.11
   ITP + D-Tagatose 6-phosphate <-> H+ + IDP + D-Tagatose 1,6-biphosphate  (cytosol)
   Genes: amo:Anamo_0574

3. UTP:D-Tagatose 6-phosphate 1-phosphotransferase, EC 2.7.1.11
   UTP + D-Tagatose 6-phosphate <-> UDP + H+ + D-Tagatose 1,6-biphosphate  (cytosol)
   Genes: amo:Anamo_0574

4. ATP:D-tagatose-6-phosphate 1-phosphotransferase, EC 2.7.1.11, 2.7.1.144, 2.7.1.56
   ATP + D-Tagatose 6-phosphate <-> ADP + H+ + D-Tagatose 1,6-biphosphate  (cytosol)
   Genes: amo:Anamo_0574

5. Stachyose Fructohydrolase, EC 3.2.1.26
   Stachyose + H2O <-> Manninotriose + D-Fructose  (cytosol)
   Genes: kpj:N559_3834

6. Sucrose Alpha-Glucohydrolase, EC 3.2.1.10, 3.2.1.20, 3.2.1.26
   H2O + Sucrose <-> D-Fructose + ALPHA-D-GLUCOSE  (cytosol)
   Genes: kpj:N559_3834

7. Raffinose Fructohydrolase, EC 3.2.1.26
   Melitose + H2O <-> Melibiose + D-Fructose  (cytosol)
   Genes: kpj:N559_3834

Genes: amo:Anamo_0574, kpj:N559_3834

Subsystem: Galactose metabolism